E. coli iJR904 (bioasp/meneco-pp): Methylglyoxal Metabolism
Organism: an organism or community that the file does not name
3 reactions.
The model file names no subsystems; reactions are grouped by the subsystem or pathway that their identifiers have in BiGG, VMH, KEGG or MetaCyc, so a group may be only a fragment of its pathway.

- H2O + (R)-S-Lactoylglutathione -> Reduced glutathione + H+ + lac-D in the cytosol. Hydroxyacylglutathione hydrolase (EC 3.1.2.6), no gene assigned.
- H+ + lald-D + NADH <-> NAD+ + (R)-Propane-1,2-diol in the cytosol. Lacaldehyde reductase (R-propane-1,2-diol forming) (EC 1.1.1.77), no gene assigned.
- Dihydroxyacetone phosphate -> Methylglyoxal + Phosphate in the cytosol. Methylglyoxal synthase (EC 4.2.3.3), no gene assigned.